. (ModelSEED/MicrobiomeNotebooks): Fatty Acid Degradation
Organism: Bacteroides caccae ATCC 43185
8 reactions and 1 gene.
The model file names no subsystems; reactions are grouped by the subsystem or pathway that their identifiers have in BiGG, VMH, KEGG or MetaCyc, so a group may be only a fragment of its pathway.

reaction | equation | compartment | EC | gene rule | PMID
Octanoyl-CoA:oxygen 2-oxidoreductase | FAD + H+ + Octanoyl-CoA ⇌ FADH2 + (2E)-Octenoyl-CoA | cytosol | 1.3.3.6, 1.3.99.-, 1.3.99.13 | BGJBIG_17145 | -
Lauroyl-CoA:(acceptor) 2,3-oxidoreductase | FAD + H+ + Lauroyl-CoA ⇌ FADH2 + (2E)-Dodecenoyl-CoA | cytosol | 1.3.3.6, 1.3.99.-, 1.3.99.13 | BGJBIG_17145 | -
Decanoyl-CoA:(acceptor) 2,3-oxidoreductase | FAD + H+ + Decanoyl-CoA ⇌ FADH2 + (2E)-Decenoyl-CoA | cytosol | 1.3.3.6, 1.3.99.-, 1.3.99.13 | BGJBIG_17145 | -
Glutaryl-CoA:(acceptor) 2,3-oxidoreductase (decarboxylating) | FAD + H+ + Glutaryl-CoA → CO2 + Crotonyl-CoA + FADH2 | cytosol | 1.3.99.7 | BGJBIG_17145 | -
Butanoyl-CoA:oxygen 2-oxidoreductase | Crotonyl-CoA + FADH2 → FAD + H+ + Butyryl-CoA | cytosol | 1.3.3.6, 1.3.8.1, 1.3.99.- | BGJBIG_17145 | -
Tetradecanoyl-CoA:(acceptor) 2,3-oxidoreductase | FAD + H+ + Myristoyl-CoA ⇌ FADH2 + (2E)-Tetradecenoyl-CoA | cytosol | 1.3.3.6, 1.3.99.-, 1.3.99.13 | BGJBIG_17145 | -
Palmitoyl-CoA:oxygen 2-oxidoreductase | FAD + H+ + Palmitoyl-CoA ⇌ FADH2 + (2E)-Hexadecenoyl-CoA | cytosol | 1.3.3.6, 1.3.8.9, 1.3.99.- | BGJBIG_17145 | -
Hexanoyl-CoA:(acceptor) 2,3-oxidoreductase | FAD + H+ + Hexanoyl-CoA ⇌ FADH2 + (2E)-Hexenoyl-CoA | cytosol | 1.3.3.6, 1.3.8.1, 1.3.99.- | BGJBIG_17145 | -